ecoli_k12_genome (kshitijtandon/fisabio-gapseq-workshop): pyrimidine ribonucleosides degradation
Organism: an organism or community that the file does not name
5 reactions and 3 genes.

1. Cytidine aminohydrolase (rxn01368_c0), EC 3.5.4.5, 3.5.4.14
   H2O + H+ + Cytidine => NH3 + Uridine  (cytosol)
   Genes: NP_416648.1

2. Uridine:phosphate alpha-D-ribosyltransferase (rxn01366_c0), EC 2.4.2.3, 2.4.2.2
   Phosphate + Uridine <=> Uracil + Ribose 1-phosphate  (cytosol)
   Genes: NP_418275.1 or NP_418799.1

3. 5-fluorouridine:phosphate alpha-D-ribosyltransferase (rxn11757_c0), EC 2.4.2.2, 2.4.2.3
   Ribose 1-phosphate + 5-FU <=> Phosphate + 5-Fluorouridine  (cytosol)
   Genes: NP_418799.1

4. Deoxycytidine aminohydrolase (rxn01800_c0), EC 3.5.4.5, 3.5.4.14
   H2O + H+ + Deoxycytidine => NH3 + Deoxyuridine  (cytosol)
   Genes: NP_416648.1

5. 5'-deoxy-5-fluorocytidine aminohydrolase (rxn11749_c0), EC 3.5.4.5, 3.5.4.14
   H2O + H+ + 5'-Deoxy-5-fluorocytidine => NH3 + Doxifluridine  (cytosol)
   Genes: NP_416648.1

Genes: NP_418275.1, NP_418799.1, NP_416648.1